# Naphthalene degradation - Escherichia coli clone D i14
KEGG pathway elc00626
Organism: Escherichia coli clone D i14 (Prokaryotes > Bacteria > Enterobacteria > Escherichia)
Genes are placed on KEGG's reference pathway by orthology. The organism may not use every step.
Class: Metabolism > Xenobiotics biodegradation and metabolism

Reactions
- 1-Hydroxymethylnaphthalene => 1-Naphthaldehyde. 1-Hydroxymethylnaphthalene + NAD+ <=> 1-Naphthaldehyde + NADH + H+ (R06917, EC 1.1.1.1). Catalysed by S-(hydroxymethyl)glutathione dehydrogenase / alcohol dehydrogenase: adhC (i14_0447); acetaldehyde dehydrogenase / alcohol dehydrogenase: adhE (i14_1537); alcohol dehydrogenase, propanol-preferring: adhP (i14_1734); alcohol dehydrogenase: yiaY (i14_4075).
- (2-Naphthyl)methanol => 2-Naphthaldehyde. (2-Naphthyl)methanol + NAD+ <=> 2-Naphthaldehyde + NADH + H+ (R06927, EC 1.1.1.1). Catalysed by S-(hydroxymethyl)glutathione dehydrogenase / alcohol dehydrogenase: adhC; acetaldehyde dehydrogenase / alcohol dehydrogenase: adhE; alcohol dehydrogenase, propanol-preferring: adhP; alcohol dehydrogenase: yiaY.
